Fatty acid degradation in Shewanella violacea (strain JCM 10179 / CIP 106290 / LMG 19151 / DSS12)
Subsystem of Path2Models BMID000000140557, a genome-scale metabolic model of Shewanella violacea (strain JCM 10179 / CIP 106290 / LMG 19151 / DSS12). It holds 34 reactions and 32 genes.
The model assigns no subsystems; reactions are grouped by the KEGG pathway of their KEGG reaction, so a group may be only a fragment of its pathway. Arrows are two-way because the pipeline did not curate directions.

1. Palmitoyl-CoA:oxygen 2-oxidoreductase (MNXR54966_i), EC 1.3.3.6, 1.3.8.7, 1.3.8.8, 1.3.8.9, 1.3.99.-, 1.3.99.13, 1.3.99.3
   H(+) + palmitoyl-CoA + FAD ⇌ H(+) + FADH2 + (E)-hexadec-2-enoyl-CoA  (intracellular)
   Genes: SVI_2381
   KEGG R01279

2. (S)-3-Hydroxyhexadecanoyl-CoA hydro-lyase (MNXR1871_i), EC 4.2.1.17, 4.2.1.74
   H2O + (E)-hexadec-2-enoyl-CoA ⇌ (S)-3-hydroxypalmitoyl-CoA  (intracellular)
   Genes: SVI_0052 or SVI_2905
   KEGG R04738

3. (S)-3-Hydroxyhexadecanoyl-CoA:NAD+ oxidoreductase (MNXR2906_i), EC 1.1.1.211, 1.1.1.35
   H(+) + NADH(2-) + 3-oxopalmitoyl-CoA(4-) ⇌ NAD(+) + (S)-3-hydroxypalmitoyl-CoA  (intracellular)
   Genes: SVI_0052 or SVI_2905
   KEGG R04737

4. (S)-3-Hydroxybutanoyl-CoA:NAD+ oxidoreductase (MNXR2899_i), EC 1.1.1.157, 1.1.1.211, 1.1.1.35
   H(+) + NADH(2-) + acetoacetyl-CoA(4-) ⇌ (S)-3-hydroxybutanoyl-CoA(4-) + NAD(+)  (intracellular)
   Genes: SVI_0052 or SVI_2905
   KEGG R01975

5. (S)-3-Hydroxybutanoyl-CoA hydro-lyase (MNXR1863_i), EC 4.2.1.-, 4.2.1.116, 4.2.1.17, 4.2.1.55
   H2O + crotonoyl-CoA(4-) ⇌ (S)-3-hydroxybutanoyl-CoA(4-)  (intracellular)
   Genes: SVI_0052 or SVI_2905 or MetaCyc_GCRO_79_MONOMER or MetaCyc_GCRO_359_MONOMER or MetaCyc_GCRO_467_MONOMER or MetaCyc_GCRO_1312_MONOMER or MetaCyc_GCRO_3204_MONOMER or MetaCyc_GCRO_3205_MONOMER
   KEGG R03026

6. (S)-3-Hydroxybutanoyl-CoA 3-epimerase (MNXR6494_i), EC 5.1.2.3
   (R)-3-hydroxybutanoyl-CoA(4-) ⇌ (S)-3-hydroxybutanoyl-CoA(4-)  (intracellular)
   Genes: SVI_0052 or SVI_2905
   KEGG R03276

7. (S)-hydroxyhexanoyl-CoA:NAD+ oxidoreductase (MNXR2901_i), EC 1.1.1.211, 1.1.1.35
   H(+) + NADH(2-) + 3-oxohexanoyl-CoA ⇌ (S)-3-hydroxyhexanoyl-CoA + NAD(+)  (intracellular)
   Genes: SVI_0052 or SVI_2905
   KEGG R04748

8. (S)-Hydroxyhexanoyl-CoA hydro-lyase (MNXR1866_i), EC 4.2.1.-, 4.2.1.17, 4.2.1.74
   H2O + trans-hex-2-enoyl-CoA ⇌ (S)-3-hydroxyhexanoyl-CoA  (intracellular)
   Genes: SVI_0052 or SVI_2905
   KEGG R04749

9. (S)-hydroxyoctanoyl-CoA:NAD+ oxidoreductase (MNXR2902_i), EC 1.1.1.211, 1.1.1.35
   H(+) + NADH(2-) + 3-oxooctanoyl-CoA ⇌ (S)-3-hydroxyoctanoyl-CoA + NAD(+)  (intracellular)
   Genes: SVI_0052 or SVI_2905
   KEGG R04745

10. (S)-Hydroxyoctanoyl-CoA hydro-lyase (MNXR1867_i), EC 4.2.1.17, 4.2.1.74
   H2O + trans-oct-2-enoyl-CoA ⇌ (S)-3-hydroxyoctanoyl-CoA  (intracellular)
   Genes: SVI_0052 or SVI_2905
   KEGG R04746

11. (S)-hydroxydecanoyl-CoA:NAD+ oxidoreductase (MNXR2903_i), EC 1.1.1.211, 1.1.1.35
   H(+) + NADH(2-) + 3-oxodecanoyl-CoA ⇌ (S)-3-hydroxydecanoyl-CoA + NAD(+)  (intracellular)
   Genes: SVI_0052 or SVI_2905
   KEGG R04743

12. (S)-Hydroxydecanoyl-CoA hydro-lyase (MNXR1868_i), EC 4.2.1.17, 4.2.1.74
   H2O + trans-dec-2-enoyl-CoA ⇌ (S)-3-hydroxydecanoyl-CoA  (intracellular)
   Genes: SVI_0052 or SVI_2905 or MetaCyc_GCRO_79_MONOMER or MetaCyc_GCRO_359_MONOMER or MetaCyc_GCRO_467_MONOMER or MetaCyc_GCRO_1312_MONOMER or MetaCyc_GCRO_3204_MONOMER or MetaCyc_GCRO_3205_MONOMER
   KEGG R04744

13. (S)-3-hydroxydodecanoyl-CoA:NAD+ oxidoreductase (MNXR2904_i), EC 1.1.1.211, 1.1.1.35
   H(+) + NADH(2-) + 3-oxolauroyl-CoA ⇌ (S)-3-hydroxylauroyl-CoA + NAD(+)  (intracellular)
   Genes: SVI_0052 or SVI_2905
   KEGG R04741

14. (S)-3-Hydroxydodecanoyl-CoA hydro-lyase (MNXR1869_i), EC 4.2.1.17, 4.2.1.74
   H2O + trans-dodec-2-enoyl-CoA(4-) ⇌ (S)-3-hydroxylauroyl-CoA  (intracellular)
   Genes: SVI_0052 or SVI_2905
   KEGG R04170

15. primary_alcohol:NAD+ oxidoreductase (MNXR5765_i), EC 1.1.1.1, 1.1.1.71
   H(+) + NADH(2-) + aldehyde ⇌ NAD(+) + a primary alcohol  (intracellular)
   Genes: SVI_1071 or SVI_2024 or SVI_3328 or MetaCyc_GCRO_247_MONOMER or MetaCyc_GCRO_3026_MONOMER or MetaCyc_GCRO_3035_MONOMER or MetaCyc_GCRO_3451_MONOMER or MetaCyc_GCRO_3854_MONOMER
   KEGG R00623, R07326

16. (S)-3-Hydroxytetradecanoyl-CoA:NAD+ oxidoreductase (MNXR2905_i), EC 1.1.1.211, 1.1.1.35
   H(+) + NADH(2-) + 3-oxotetradecanoyl-CoA ⇌ (S)-3-hydroxytetradecanoyl-CoA + NAD(+)  (intracellular)
   Genes: SVI_0052 or SVI_2905
   KEGG R04739

17. (S)-3-Hydroxytetradecanoyl-CoA hydro-lyase (MNXR1870_i), EC 4.2.1.17, 4.2.1.74
   H2O + trans-tetradec-2-enoyl-CoA ⇌ (S)-3-hydroxytetradecanoyl-CoA  (intracellular)
   Genes: SVI_0052 or SVI_2905
   KEGG R04740

18. Aldehyde:NAD+ oxidoreductase (MNXR5569_i), EC 1.2.1.3, 1.2.1.5
   H2O + aldehyde + NAD(+) ⇌ 2 H(+) + NADH(2-) + fatty acid anion  (intracellular)
   Genes: MetaCyc_GCRO_1726_MONOMER
   KEGG R00538, R00631

19. Decanoyl-CoA:(acceptor) 2,3-oxidoreductase (MNXR54963_i), EC 1.3.3.6, 1.3.8.7, 1.3.8.8, 1.3.99.-, 1.3.99.13, 1.3.99.3
   H(+) + FADH2 + trans-dec-2-enoyl-CoA ⇌ H(+) + decanoyl-CoA + FAD  (intracellular)
   Genes: SVI_2381
   KEGG R04754

20. Decanoyl-CoA:acetyl-CoA C-acyltransferase (MNXR346_i), EC 2.3.1.155, 2.3.1.16, 2.3.1.9
   CoA + 3-oxolauroyl-CoA ⇌ acetyl-CoA(4-) + decanoyl-CoA  (intracellular)
   Genes: SVI_0051 or SVI_2906
   KEGG R04742

21. butanoyl-CoA:acetyl-CoA C-butanoyltransferase (MNXR343_i), EC 2.3.1.155, 2.3.1.16, 2.3.1.9
   CoA + 3-oxohexanoyl-CoA ⇌ acetyl-CoA(4-) + butanoyl-CoA  (intracellular)
   Genes: SVI_3103 or SVI_0051 or SVI_2906
   KEGG R01177

22. Hexanoyl-CoA:acetyl-CoA C-acyltransferase (MNXR344_i), EC 2.3.1.155, 2.3.1.16, 2.3.1.9
   CoA + 3-oxooctanoyl-CoA ⇌ acetyl-CoA(4-) + hexanoyl-CoA  (intracellular)
   Genes: SVI_0051 or SVI_2906
   KEGG R04747

23. Octanoyl-CoA:acetyl-CoA C-acyltransferase (MNXR345_i), EC 2.3.1.155, 2.3.1.16, 2.3.1.9
   CoA + 3-oxodecanoyl-CoA ⇌ acetyl-CoA(4-) + octanoyl-CoA(4-)  (intracellular)
   Genes: SVI_0051 or SVI_2906
   KEGG R03778

24. Lauroyl-CoA:acetyl-CoA C-acyltransferase (MNXR347_i), EC 2.3.1.155, 2.3.1.16, 2.3.1.9
   CoA + 3-oxotetradecanoyl-CoA ⇌ acetyl-CoA(4-) + lauroyl-CoA(4-)  (intracellular)
   Genes: SVI_0051 or SVI_2906
   KEGG R03858

25. myristoyl-CoA:acetylCoA C-myristoyltransferase (MNXR348_i), EC 2.3.1.155, 2.3.1.16, 2.3.1.9
   CoA + 3-oxopalmitoyl-CoA(4-) ⇌ acetyl-CoA(4-) + myristoyl-CoA(4-)  (intracellular)
   Genes: SVI_0051 or SVI_2906
   KEGG R03991

26. Acetyl-CoA:acetyl-CoA C-acetyltransferase (MNXR341_i), EC 2.3.1.16, 2.3.1.9
   CoA + acetoacetyl-CoA(4-) ⇌ 2 acetyl-CoA(4-)  (intracellular)
   Genes: SVI_3103
   KEGG R00238

27. Tetradecanoyl-CoA:(acceptor) 2,3-oxidoreductase (MNXR54965_i), EC 1.3.3.6, 1.3.8.7, 1.3.8.8, 1.3.8.9, 1.3.99.-, 1.3.99.13, 1.3.99.3
   H(+) + myristoyl-CoA(4-) + FAD ⇌ H(+) + FADH2 + trans-tetradec-2-enoyl-CoA  (intracellular)
   Genes: SVI_2381
   KEGG R03990

28. Lauroyl-CoA:(acceptor) 2,3-oxidoreductase (MNXR54964_i), EC 1.3.3.6, 1.3.8.7, 1.3.8.8, 1.3.99.-, 1.3.99.13, 1.3.99.3
   H(+) + lauroyl-CoA(4-) + FAD ⇌ H(+) + FADH2 + trans-dodec-2-enoyl-CoA(4-)  (intracellular)
   Genes: SVI_2381
   KEGG R03857

29. Octanoyl-CoA:oxygen 2-oxidoreductase (MNXR54962_i), EC 1.3.3.6, 1.3.8.7, 1.3.8.8, 1.3.99.-, 1.3.99.13, 1.3.99.3
   H(+) + octanoyl-CoA(4-) + FAD ⇌ H(+) + FADH2 + trans-oct-2-enoyl-CoA  (intracellular)
   Genes: SVI_2381
   KEGG R03777

30. Hexanoyl-CoA:(acceptor) 2,3-oxidoreductase (MNXR54961_i), EC 1.3.3.6, 1.3.8.1, 1.3.8.7, 1.3.8.8, 1.3.99.-, 1.3.99.13, 1.3.99.2, 1.3.99.3
   H(+) + FADH2 + trans-hex-2-enoyl-CoA ⇌ H(+) + hexanoyl-CoA + FAD  (intracellular)
   Genes: SVI_2381
   KEGG R04751

31. Butanoyl-CoA:oxygen 2-oxidoreductase (MNXR54960_i), EC 1.3.3.6, 1.3.8.1, 1.3.8.7, 1.3.99.-, 1.3.99.2, 1.3.99.3
   H(+) + crotonoyl-CoA(4-) + FADH2 ⇌ H(+) + butanoyl-CoA + FAD  (intracellular)
   Genes: SVI_2381
   KEGG R01175

32. cis,cis-3,6-Dodecadienoyl-CoA delta3-cis-delta2-trans-isomerase (MNXR41664_i), EC 5.3.3.8
   trans,cis-Lauro-2,6-dienoyl-CoA ⇌ cis,cis-3,6-Dodecadienoyl-CoA  (intracellular)
   Genes: SVI_0052 or SVI_2905
   KEGG R04756

33. Glutaryl-CoA:(acceptor) 2,3-oxidoreductase (decarboxylating) (MNXR55598_i), EC 1.3.8.6, 1.3.99.7
   H(+) + CO(2) + crotonoyl-CoA(4-) + FADH2 ⇌ 2 H(+) + glutaryl-CoA(5-) + FAD  (intracellular)
   Genes: SVI_0812
   KEGG R02487

34. Palmitate:CoA ligase (AMP-forming) (MNXR2003_i), EC 6.2.1.12, 6.2.1.3
   diphosphate(3-) + AMP + palmitoyl-CoA ⇌ palmitate + CoA + ATP  (intracellular)
   Genes: SVI_2471 or SVI_2817 or SVI_3549 or SVI_4289 or MetaCyc_GCRO_2196_MONOMER or MetaCyc_GCRO_2573_MONOMER or MetaCyc_GCRO_2919_MONOMER or MetaCyc_GCRO_3686_MONOMER or MetaCyc_GCRO_4238_MONOMER or MetaCyc_GCRO_4454_MONOMER
   KEGG R01280